Lactobacillus rhamnosus strain Lrh44 (Tjmoutinho/Lactobacillus): Purine metabolism
Organism: Lacticaseibacillus rhamnosus
51 reactions and 46 genes.
The model file names no subsystems; reactions are grouped by the subsystem or pathway that their identifiers have in BiGG, VMH, KEGG or MetaCyc, so a group may be only a fragment of its pathway.

1. ATP phosphohydrolase (protein-secreting), EC 3.6.1.15, 3.6.1.3, 3.6.1.5
   H2O + ATP -> ADP + Phosphate + H+  (cytosol)
   Genes: 47715_._173_._peg_._1362 or 47715_._173_._peg_._618

2. guanosine-3',5'-bis(diphosphate) 3'-diphosphohydrolase, EC 3.1.7.2
   H2O + Guanosine 3',5'-bis(diphosphate) -> PPi + GDP  (cytosol)
   Genes: 47715_._173_._peg_._2733

3. ATP:AMP phosphotransferase, EC 2.7.4.3
   ATP + AMP + H+ <-> 2 ADP  (cytosol)
   Genes: 47715_._173_._peg_._3071

4. 2'-Deoxyguanosine 5'-triphosphate:oxydized-thioredoxin 2'-oxidoreductase, EC 1.17.4.2
   GTP + trdrd -> H2O + dGTP + trdox  (cytosol)
   Genes: 47715_._173_._peg_._3458

5. ATP:dGDP phosphotransferase, EC 2.7.4.6
   ATP + dGDP <-> ADP + dGTP  (cytosol)
   Genes: 47715_._173_._peg_._833

6. ATP:deoxyguanosine 5'-phosphotransferase, EC 2.7.1.113
   ATP + Deoxyguanosine <-> ADP + H+ + dGMP  (cytosol)
   Genes: (47715_._173_._peg_._1993 and 47715_._173_._peg_._1993) or 47715_._173_._peg_._1993

7. ATP:(d)GMP phosphotransferase, EC 2.7.4.12, 2.7.4.8
   ATP + H+ + dGMP <-> ADP + dGDP  (cytosol)
   Genes: 47715_._173_._peg_._655 or 47715_._173_._peg_._655

8. 5-phosphoribosylamine:diphosphate phospho-alpha-D-ribosyltransferase (glutamate-amidating), EC 2.4.2.14
   H2O + L-Glutamine + PRPP -> PPi + L-Glutamate + H+ + 5-Phosphoribosylamine  (cytosol)
   Genes: (47715_._173_._peg_._1228 or 47715_._173_._peg_._1860) or 47715_._173_._peg_._1511

9. 5-Phospho-D-ribosylamine:glycine ligase (ADP-forming), EC 6.3.4.13
   ATP + Glycine + 5-Phosphoribosylamine -> ADP + Phosphate + H+ + GAR  (cytosol)
   Genes: 47715_._173_._peg_._391

10. 10-Formyltetrahydrofolate:5'-phosphoribosylglycinamide formyltransferase, EC 2.1.2.2
   10-Formyltetrahydrofolate + GAR <-> H+ + Tetrahydrofolate + N-Formyl-GAR  (cytosol)
   Genes: 47715_._173_._peg_._2451 or 47715_._173_._peg_._2451

11. 10-Formyltetrahydrofolate:5'-phosphoribosyl-5-amino-4-imidazolecarboxamide formyltransferase, EC 2.1.2.3
   10-Formyltetrahydrofolate + AICAR <-> Tetrahydrofolate + FAICAR  (cytosol)
   Genes: 47715_._173_._peg_._2452 and 47715_._173_._peg_._2452

12. IMP 1,2-hydrolase (decyclizing), EC 2.1.2.3, 3.5.4.10
   H2O + IMP <-> FAICAR  (cytosol)
   Genes: 47715_._173_._peg_._2452 and 47715_._173_._peg_._2452

13. 5'-Phosphoribosylformylglycinamide:L-glutamine amido-ligase (ADP-forming), EC 6.3.5.3
   H2O + ATP + L-Glutamine + N-Formyl-GAR -> ADP + Phosphate + L-Glutamate + H+ + 5'-Phosphoribosylformylglycinamidine  (cytosol)
   Genes: (47715_._173_._peg_._1227 or 47715_._173_._peg_._1825 or 47715_._173_._peg_._952) and 47715_._173_._peg_._953 and 47715_._173_._peg_._954

14. 2-(Formamido)-N1-(5-phosphoribosyl)acetamidine cyclo-ligase (ADP-forming), EC 6.3.3.1
   ATP + 5'-Phosphoribosylformylglycinamidine <-> ADP + Phosphate + H+ + AIR  (cytosol)
   Genes: 47715_._173_._peg_._1859 or 47715_._173_._peg_._1859

15. ATP:GDP phosphotransferase, EC 2.7.4.6
   ATP + GDP <-> ADP + GTP  (cytosol)
   Genes: 47715_._173_._peg_._833

16. guanosine:phosphate alpha-D-ribosyltransferase, EC 2.4.2.1, 2.4.2.15
   Phosphate + Guanosine <-> Guanine + Ribose 1-phosphate  (cytosol)
   Genes: 47715_._173_._peg_._353

17. GMP:diphosphate 5-phospho-alpha-D-ribosyltransferase, EC 2.4.2.22, 2.4.2.7, 2.4.2.8
   PRPP + Guanine -> PPi + H+ + GMP  (cytosol)
   Genes: 47715_._173_._peg_._3255

18. inosine-5'-phosphate:NADP+ oxidoreductase (aminating), EC 1.6.6.8, 1.7.1.7
   NADPH + 2 H+ + GMP -> NADP + NH3 + IMP  (cytosol)
   Genes: 47715_._173_._peg_._2292

19. IMP:L-aspartate ligase (GDP-forming), EC 6.3.4.4
   GTP + L-Aspartate + IMP -> Phosphate + GDP + 2 H+ + Adenylosuccinate  (cytosol)
   Genes: 47715_._173_._peg_._3084

20. N6-(1,2-dicarboxyethyl)AMP AMP-lyase (fumarate-forming), EC 4.3.2.2
   Adenylosuccinate <-> AMP + Fumarate  (cytosol)
   Genes: 47715_._173_._peg_._674 or 47715_._173_._peg_._674

21. 1-(5'-Phosphoribosyl)-5-amino-4-(N-succinocarboxamide)-imidazole AMP-lyase, EC 4.3.2.2
   SAICAR <-> H+ + Fumarate + AICAR  (cytosol)
   Genes: 47715_._173_._peg_._674 or 47715_._173_._peg_._674

22. IMP:NAD+ oxidoreductase, EC 1.1.1.205
   H2O + NAD + IMP <-> NADH + H+ + XMP  (cytosol)
   Genes: 47715_._173_._peg_._1972

23. ATP:GMP phosphotransferase, EC 2.7.4.8
   ATP + H+ + GMP <-> ADP + GDP  (cytosol)
   Genes: 47715_._173_._peg_._655 or 47715_._173_._peg_._655

24. Deoxyguanosine:orthophosphate ribosyltransferase, EC 2.4.2.1, 2.4.2.4
   Phosphate + Deoxyguanosine <-> Guanine + deoxyribose-1-phosphate  (cytosol)
   Genes: 47715_._173_._peg_._353

25. Guanine aminohydrolase, EC 3.5.4.3
   H2O + H+ + Guanine -> NH3 + XAN  (cytosol)
   Genes: 47715_._173_._peg_._2097 or 47715_._173_._peg_._3129

26. XMP:pyrophosphate phosphoribosyltransferase, EC 2.4.2.22, 2.4.2.8
   PRPP + XAN -> PPi + H+ + XMP  (cytosol)
   Genes: 47715_._173_._peg_._3255 or 47715_._173_._peg_._3320

27. Xanthosine:orthophosphate ribosyltransferase, EC 2.4.2.-, 2.4.2.1
   Phosphate + Xanthosine <-> XAN + Ribose 1-phosphate  (cytosol)
   Genes: 47715_._173_._peg_._353

28. inosine:phosphate alpha-D-ribosyltransferase, EC 2.4.2.1, 2.4.2.15
   Phosphate + Inosine <-> HYXN + Ribose 1-phosphate  (cytosol)
   Genes: 47715_._173_._peg_._353

29. IMP:diphosphate phospho-D-ribosyltransferase, EC 2.4.2.8
   PRPP + HYXN -> PPi + H+ + IMP  (cytosol)
   Genes: 47715_._173_._peg_._3255

30. Deoxyinosine:orthophosphate ribosyltransferase, EC 2.4.2.1, 2.4.2.4
   Phosphate + Deoxyinosine <-> HYXN + deoxyribose-1-phosphate  (cytosol)
   Genes: 47715_._173_._peg_._353

31. Deoxyadenosine:orthophosphate ribosyltransferase, EC 2.4.2.1
   Phosphate + Deoxyadenosine <-> Adenine + deoxyribose-1-phosphate  (cytosol)
   Genes: 47715_._173_._peg_._353

32. AMP:diphosphate phospho-D-ribosyltransferase, EC 2.4.2.7, 2.4.2.8
   PRPP + Adenine -> PPi + AMP + H+  (cytosol)
   Genes: 47715_._173_._peg_._513

33. Adenosine:phosphate alpha-D-ribosyltransferase, EC 2.4.2.1
   Phosphate + Adenosine <-> Adenine + Ribose 1-phosphate  (cytosol)
   Genes: 47715_._173_._peg_._353

34. urate-3-ribonucleoside:phosphate D-ribosyltransferase, EC 2.4.2.16
   Phosphate + Urate-3-ribonucleoside <-> Urate + Ribose 1-phosphate  (cytosol)
   Genes: 47715_._173_._peg_._3130

35. 1-(5-Phosphoribosyl)-5-amino-4-carboxyimidazole:L-aspartate ligase (ADP-forming), EC 6.3.2.6
   ATP + L-Aspartate + 5'-Phosphoribosyl-4-carboxy-5-aminoimidazole -> ADP + Phosphate + H+ + SAICAR  (cytosol)
   Genes: 47715_._173_._peg_._955 or 47715_._173_._peg_._1859

36. ATP:IDP phosphotransferase, EC 2.7.4.6
   ATP + IDP <-> ADP + ITP  (cytosol)
   Genes: 47715_._173_._peg_._833

37. ADPribose ribophosphohydrolase, EC 3.6.1.-, 3.6.1.13, 3.6.1.21
   H2O + ADPribose -> AMP + 2 H+ + ribose-5-phosphate  (cytosol)
   Genes: 47715_._173_._peg_._1574 or 47715_._173_._peg_._2465 or 47715_._173_._peg_._460

38. ATP:deoxyadenosine 5'-phosphotransferase, EC 2.7.1.76
   ATP + Deoxyadenosine <-> ADP + H+ + dAMP  (cytosol)
   Genes: 47715_._173_._peg_._1993 and 47715_._173_._peg_._1993

39. ATP:dAMP phosphotransferase, EC 2.7.4.11, 2.7.4.3
   ATP + H+ + dAMP <-> ADP + dADP  (cytosol)
   Genes: 47715_._173_._peg_._3071

40. ATP:dADP phosphotransferase, EC 2.7.4.6
   ATP + dADP <-> ADP + dATP  (cytosol)
   Genes: 47715_._173_._peg_._833

41. 2'-Deoxyadenosine 5'-diphosphate:oxidized-thioredoxin 2'-oxidoreductase, EC 1.17.4.1
   ADP + trdrd -> H2O + dADP + trdox  (cytosol)
   Genes: (47715_._173_._peg_._1357 or 47715_._173_._peg_._1358 or 47715_._173_._peg_._2352) and 47715_._173_._peg_._205 and 47715_._173_._peg_._2353

42. ATP:GTP 3'-diphosphotransferase, EC 2.7.6.5
   ATP + GTP <-> AMP + 2 H+ + Guanosine 5'-triphosphate,3'-diphosphate  (cytosol)
   Genes: 47715_._173_._peg_._2733 or (47715_._173_._peg_._1565 or 47715_._173_._peg_._647)

43. ATP diphosphate-lyase (cyclizing; 3',5'-cyclic-AMP-forming), EC 4.6.1.1
   ATP -> PPi + H+ + cAMP  (cytosol)
   Genes: 47715_._173_._peg_._1566 or 47715_._173_._peg_._1566

44. 2',3'-Cyclic AMP 3'-nucleotidohydrolase, EC 3.1.4.16
   H2O + 2',3'-Cyclic AMP -> H+ + 3'-AMP  (cytosol)
   Genes: 47715_._173_._peg_._2125 or 47715_._173_._peg_._2453

45. 2',3'-Cyclic GMP 3'-nucleotidohydrolase, EC 3.1.4.16
   H2O + 2',3'-Cyclic GMP -> H+ + Gp  (cytosol)
   Genes: 47715_._173_._peg_._2125 or 47715_._173_._peg_._2453

46. 2'-Deoxyguanosine 5'-diphosphate:oxidized-thioredoxin 2'-oxidoreductase, EC 1.17.4.1
   GDP + trdrd -> H2O + dGDP + trdox  (cytosol)
   Genes: (47715_._173_._peg_._1357 or 47715_._173_._peg_._1358 or 47715_._173_._peg_._2352) and 47715_._173_._peg_._205 and 47715_._173_._peg_._2353

47. 5-Hydroxyisourate amidohydrolase, EC 3.5.2.17
   H2O + 5-Hydroxyisourate -> H+ + 5-Hydroxy-2-oxo-4-ureido-2,5-dihydro-1H-imidazole-5-carboxylate  (cytosol)
   Genes: 47715_._173_._peg_._2035

48. rxn04457
   5-Hydroxy-2-oxo-4-ureido-2,5-dihydro-1H-imidazole-5-carboxylate -> CO2 + (R)-Allantoin  (cytosol)

49. Deoxyadenosine aminohydrolase, EC 3.5.4.4
   H2O + H+ + Deoxyadenosine -> NH3 + Deoxyinosine  (cytosol)
   Genes: 47715_._173_._peg_._3129

50. Adenosine aminohydrolase, EC 3.5.4.4
   H2O + H+ + Adenosine -> NH3 + Inosine  (cytosol)
   Genes: 47715_._173_._peg_._3129

51. 2'-Deoxyadenosine 5'-triphosphate:oxydized-thioredoxin 2'-oxidoreductase, EC 1.17.4.2
   ATP + trdrd -> H2O + dATP + trdox  (cytosol)
   Genes: 47715_._173_._peg_._3458

Genes: 47715_._173_._peg_._3255, 47715_._173_._peg_._1362, 47715_._173_._peg_._618, 47715_._173_._peg_._353, 47715_._173_._peg_._674, 47715_._173_._peg_._2733, 47715_._173_._peg_._2292, 47715_._173_._peg_._3071, 47715_._173_._peg_._3458, 47715_._173_._peg_._1993, 47715_._173_._peg_._513, 47715_._173_._peg_._1228, 47715_._173_._peg_._1860, 47715_._173_._peg_._1511, 47715_._173_._peg_._833, 47715_._173_._peg_._3084, 47715_._173_._peg_._655, 47715_._173_._peg_._955, 47715_._173_._peg_._1859, 47715_._173_._peg_._3320, 47715_._173_._peg_._2452, 47715_._173_._peg_._1574, 47715_._173_._peg_._2465, 47715_._173_._peg_._460, 47715_._173_._peg_._391, 47715_._173_._peg_._3130, 47715_._173_._peg_._1357, 47715_._173_._peg_._1358, 47715_._173_._peg_._2352, 47715_._173_._peg_._205, 47715_._173_._peg_._2353, 47715_._173_._peg_._1565, 47715_._173_._peg_._647, 47715_._173_._peg_._1566, 47715_._173_._peg_._2125, 47715_._173_._peg_._2453, 47715_._173_._peg_._1972, 47715_._173_._peg_._1227, 47715_._173_._peg_._1825, 47715_._173_._peg_._952, 47715_._173_._peg_._953, 47715_._173_._peg_._954, 47715_._173_._peg_._2035, 47715_._173_._peg_._2097, 47715_._173_._peg_._3129, 47715_._173_._peg_._2451